GLYCOLYSIS/GLUCONEOGENESIS in an organism or community that the file does not name
Subsystem of reduced_model_WT_P2_Bio141_with_exchange_reactions (LewisLabUCSD/iCHO3K), a genome-scale metabolic model of an organism or community that the file does not name. It holds 42 reactions and 88 genes.

1. alcohol dehydrogenase, reversible rxn (ethanol -> acetaldehyde) (ALCD2if)
   NAD+ + ethanol => H+ + NADH + acetaldehyde  (cytosol)
   Genes: LOC100756617 or Adh7 or LOC100760081 or LOC100767061 or LOC100767633 or Adh5 or LOC100773005 or LOC100766767

2. aldehyde dehydrogenase (acetaldehyde, NAD) (ALDD2x), EC 1.2.1.3, 1.2.1.5
   h2o + NAD+ + acetaldehyde => 2 H+ + NADH + acetate  (cytosol)
   Genes: LOC100755596 or LOC100757371 or Aldh3b2 or Aldh7a1 or LOC100757658 or Aldh9a1 or LOC100756470 or LOC100761706 or Aldh1a2 or Aldh1a3 or LOC100768367 or LOC100768654 or Aldh16a1

3. acetyl-CoA synthetase (ACS), EC 6.2.1.1
   atp c10h12n5o13p3 + acetate + CoA => amp c10h12n5o7p + diphosphate + acetyl-coa  (cytosol)
   Genes: Acss2

4. aldehyde dehydrogenase (acetaldehyde, NADP) (ALDD2y), EC 1.2.1.-, 1.2.1.4, 1.2.1.5
   h2o + NADP+ + acetaldehyde => 2 H+ + acetate + NADPH  (cytosol)
   Genes: Aldh1a2 or LOC100757371 or Aldh3b2 or LOC100756470 or Aldh16a1

5. alcohol dehydrogenase (ethanol, NADP), reversible reaction (ALCD2yf)
   NADP+ + ethanol => H+ + NADPH + acetaldehyde  (cytosol)
   Genes: Akr1a1

6. aldehyde dehydrogenase (acetylaldehyde, NAD), mitochondrial (ALDD2xm), EC 1.2.1.3, 1.2.1.5
   h2o + NAD+ + acetaldehyde => 2 H+ + NADH + acetate  (mitochondrion)
   Genes: Aldh1b1 or Aldh2

7. catalase A, peroxisomal (ethanol) (CAT2p), EC 1.11.1.6
   hydrogen peroxide + ethanol => 2 h2o + acetaldehyde  (peroxisome)
   Genes: Cat

8. hexokinase (D-glucose:ATP) (HEX1), EC 2.7.1.1, 2.7.1.2
   atp c10h12n5o13p3 + d-glucose => H+ + adp c10h12n5o10p2 + d-glucose 6-phosphate  (cytosol)
   Genes: Gck or Hk1 or Hk2 or Hk3 or Hkdc1

9. Alpha-D-Glucose 6-Phosphate Ketol-Isomerase (HMR_7748)
   beta-d-glucose-6-phosphate <=> d-glucose 6-phosphate  (cytosol)
   Genes: Gpi

10. glucose-6-phosphate isomerase (PGI), EC 5.3.1.9
   d-glucose 6-phosphate <=> d-fructose 6-phosphate  (cytosol)
   Genes: Gpi

11. Beta-D-Glucose 6-Phosphate Ketol-Isomerase (HMR_7749)
   beta-d-glucose-6-phosphate <=> d-fructose 6-phosphate  (cytosol)
   Genes: Gpi

12. phosphofructokinase (PFK), EC 2.7.1.11
   atp c10h12n5o13p3 + d-fructose 6-phosphate => H+ + adp c10h12n5o10p2 + d-fructose 1,6-bisphosphate  (cytosol)
   Genes: Pfkp or Pfkl or Pfkm or (Pfkp and Pfkl) or (Pfkp and Pfkm) or (Pfkm and Pfkl)

13. fructose-bisphosphate aldolase (FBA), EC 4.1.2.13
   d-fructose 1,6-bisphosphate <=> dihydroxyacetone phosphate + glyceraldehyde 3-phosphate  (cytosol)
   Genes: Aldoa or Aldoc or Aldob or LOC100753853

14. triose-phosphate isomerase (TPI), EC 5.3.1.1
   dihydroxyacetone phosphate <=> glyceraldehyde 3-phosphate  (cytosol)
   Genes: Tpi1

15. glyceraldehyde-3-phosphate dehydrogenase (GAPD), EC 1.2.1.12, 1.2.1.59
   NAD+ + phosphate + glyceraldehyde 3-phosphate <=> H+ + NADH + 3-phospho-d-glyceroyl phosphate  (cytosol)
   Genes: Gapdh or Gapdhs or LOC100759100

16. acylphosphatase (ACYP), EC 3.6.1.7
   h2o + 3-phospho-d-glyceroyl phosphate => H+ + phosphate + 3-phospho-d-glycerate  (cytosol)
   Genes: Acyp2 or Acyp1

17. phosphoglycerate kinase (PGK), EC 2.7.2.3
   atp c10h12n5o13p3 + 3-phospho-d-glycerate <=> adp c10h12n5o10p2 + 3-phospho-d-glyceroyl phosphate  (cytosol)
   Genes: Pgk1 or Pgk2 or LOC113836728

18. Diphosphoglyceromutase (DPGM), EC 5.4.2.4
   3-phospho-d-glyceroyl phosphate <=> H+ + 2 3 disphospho d glycerate c3h3o10p2  (cytosol)
   Genes: Pgam1 or LOC100770062 or Pgam2 or Bpgm

19. 2,3-bisphosphoglycerate 3-phosphatase (BPGP)
   h2o + 2 3 disphospho d glycerate c3h3o10p2 => phosphate + d-glycerate 2-phosphate  (cytosol)
   Genes: Minpp1

20. enolase (ENO), EC 4.2.1.11
   d-glycerate 2-phosphate <=> h2o + phosphoenolpyruvate  (cytosol)
   Genes: LOC100750346 or Eno3 or LOC100752856 or Eno2 or LOC100766078 or Eno4 or LOC113830659

21. pyruvate kinase (PYK), EC 2.7.1.40
   H+ + adp c10h12n5o10p2 + phosphoenolpyruvate => atp c10h12n5o13p3 + pyruvate  (cytosol)
   Genes: Pklr or Pkm or LOC100774420

22. L-lactate dehydrogenase (LDH_L), EC 1.1.1.27
   NAD+ + (s)-lactate <=> H+ + NADH + pyruvate  (cytosol)
   Genes: Ldha or LOC100751672 or Ldhb or LOC100770821 or LOC100764142

23. GTP:pyruvate O2-phosphotransferase Purine metabolism EC:2.7.1.40 (r0122)
   H+ + gdp c10h12n5o11p2 + phosphoenolpyruvate => pyruvate + gtp c10h12n5o14p3  (cytosol)
   Genes: Pklr or Pkm or LOC100774420

24. CTP:pyruvate O2-phosphotransferase EC:2.7.1.40 (r0153)
   H+ + phosphoenolpyruvate + cdp c9h12n3o11p2 => pyruvate + ctp c9h12n3o14p3  (cytosol)
   Genes: Pklr or Pkm or LOC100774420

25. Pyruvate kinase(2) (r0165)
   H+ + udp c9h11n2o12p2 + phosphoenolpyruvate => pyruvate + Uridine 5'-triphosphate  (cytosol)
   Genes: Pklr or Pkm or LOC100774420

26. Pyruvate kinase (dATP) (r0280), EC 2.7.1.40
   H+ + phosphoenolpyruvate + dadp c10h12n5o9p2 => pyruvate + datp c10h12n5o12p3  (cytosol)
   Genes: Pklr or Pkm or LOC100774420

27. Glycolysis / Glyconeogenesis EC:2.7.1.1 (r0355), EC 2.7.1.2
   d-glucose + datp c10h12n5o12p3 => H+ + d-glucose 6-phosphate + dadp c10h12n5o9p2  (cytosol)
   Genes: Gck or Hk1 or Hk2 or Hk3 or Hkdc1

28. phosphoglucomutase (PGMT), EC 5.4.2.2, 5.4.2.5, 5.4.2.8
   d-glucose 1-phosphate <=> d-glucose 6-phosphate  (cytosol)
   Genes: Pgm1 or Pgm2 or Pgm5

29. Pyruvate kinase (dGTP) (r0413)
   H+ + phosphoenolpyruvate + dgdp c10h12n5o10p2 => pyruvate + dgtp c10h12n5o13p3  (cytosol)
   Genes: Pklr or Pkm or LOC100774420

30. phosphoglycerate mutase (PGM), EC 5.4.2.1, 5.4.2.11, 5.4.2.12
   d-glycerate 2-phosphate <=> 3-phospho-d-glycerate  (cytosol)
   Genes: Pgam1 or LOC100770062 or Pgam2 or Bpgm

31. Diphosphoglycerate phosphatase (DPGase)
   h2o + 2 3 disphospho d glycerate c3h3o10p2 => phosphate + 3-phospho-d-glycerate  (cytosol)
   Genes: Pgam1 or LOC100770062 or Pgam2 or Bpgm

32. Pyruvate dehydrogenase (PDHm), EC 1.2.1, 1.2.1.51, 1.2.4.1
   pyruvate + CoA + NAD+ => acetyl-coa + NADH + co2  (mitochondrion)
   Genes: Dlat and (Dld or LOC113833384) and Pdhx and (Pdha1 or LOC100772790) and Pdhb

33. Phosphoenolpyruvate carboxykinase (GTP) (PEPCKm), EC 4.1.1.32
   oxaloacetate + gtp c10h12n5o14p3 => co2 + gdp c10h12n5o11p2 + phosphoenolpyruvate  (mitochondrion)
   Genes: Pck2 or Pck1

34. (S)-Lactate:NAD+ oxidoreductase Glycolysis / Gluconeogenesis / Pyruvate metabolism EC:1.1.1.27 (r0173)
   NAD+ + (s)-lactate <=> pyruvate + H+ + NADH  (peroxisome)
   Genes: Ldha or Ldhb or LOC100770821 or LOC100764142

35. glycerol-3-phosphate dehydrogenase (NAD), peroxisome (r0202), EC 1.1.1.8, 1.1.1.94
   NAD+ + glycerol 3-phosphate <=> H+ + NADH + dihydroxyacetone phosphate  (peroxisome)
   Genes: Gpd1 or LOC100768514 or Gpd1l

36. Glycolysis / Glyconeogenesis EC:2.7.1.1 (r0354)
   d-glucose + itp c10h11n4o14p3 => H+ + d-glucose 6-phosphate + idp c10h11n4o11p2  (cytosol)
   Genes: Gck or Hk1 or Hk2 or Hk3 or Hkdc1

37. D-Glucose 1-Epimerase (GALM2)
   d-glucose <=> beta-d-glucose  (cytosol)
   Genes: Galm

38. Hexokinase (Beta D-glucose:ATP) (HEX2)
   atp c10h12n5o13p3 + beta-d-glucose => H+ + adp c10h12n5o10p2 + beta-d-glucose-6-phosphate  (cytosol)
   Genes: Gck or Hk1 or Hk2 or Hk3 or Hkdc1

39. ADP:D-Glucose 6-Phosphotransferase (HMR_7747)
   adp c10h12n5o10p2 + beta-d-glucose => amp c10h12n5o7p + H+ + beta-d-glucose-6-phosphate  (cytosol)
   Genes: Adpgk

40. ADP-dependent glucokinase (Adpgk)
   adp c10h12n5o10p2 + d-glucose => H+ + amp c10h12n5o7p + d-glucose 6-phosphate  (endoplasmic reticulum)
   Genes: Adpgk

41. glucose-6-phosphate phosphatase, edoplasmic reticular (G6PPer), EC 3.1.3.58, 3.1.3.9
   h2o + d-glucose 6-phosphate => d-glucose + phosphate  (endoplasmic reticulum)
   Genes: G6pc2 or G6pc1 or G6pc3

42. Carbamoyl phosphate phosphotransferase, endoplasmic reticulum (CBPPer)
   H+ + d-glucose + carbamoyl phosphate => co2 + d-glucose 6-phosphate + ammonium  (endoplasmic reticulum)
   Genes: G6pc1 or G6pc2 or G6pc3

Genes: Minpp1, Acss2, Acyp2, Acyp1, Adpgk, LOC100756617, Adh7, LOC100760081, LOC100767061, LOC100767633, Adh5, LOC100773005, LOC100766767, Akr1a1, LOC100755596, LOC100757371, Aldh3b2, Aldh7a1, LOC100757658, Aldh9a1, LOC100756470, LOC100761706, Aldh1a2, Aldh1a3, LOC100768367, LOC100768654, Aldh16a1, Aldh1b1, Aldh2, Cat, G6pc1, G6pc2, G6pc3, Pgam1, LOC100770062, Pgam2, Bpgm, LOC100750346, Eno3, LOC100752856, Eno2, LOC100766078, Eno4, LOC113830659, Aldoa, Aldoc, Aldob, LOC100753853, Gapdh, Gapdhs, LOC100759100, Gck, Hk1, Hk2, Hk3, Hkdc1, Gpi, Ldha, LOC100751672, Ldhb, LOC100770821, LOC100764142, Dlat, Dld, LOC113833384, Pdhx, Pdha1, LOC100772790, Pdhb, Pck2, Pck1, Pfkp, Pfkl, Pfkm, Pgk1, Pgk2, LOC113836728, Pgm1, Pgm2, Pgm5, Pklr, Pkm, LOC100774420, Gpd1, LOC100768514, Gpd1l, Tpi1, Galm